Transport, solvent extrusion in an organism or community that the file does not name
Subsystem of SRR9274634.asm1 (Gibbons-Lab/2021_microbiome_course_data), a genome-scale metabolic model of an organism or community that the file does not name. It holds 16 reactions and 6 genes.
The model file names no subsystems; reactions are grouped by the subsystem or pathway that their identifiers have in BiGG, VMH, KEGG or MetaCyc, so a group may be only a fragment of its pathway.

- Ampicillin [cytosol] + H+ [periplasm] → Ampicillin [extracellular space] + H+ [cytosol]. Ampicilin  transport out via proton antiport TtgABC system  cytoplasmexternal, encoded by k141_96_8 or (k141_291_7 and k141_33_180 and k141_51_13).
- Ampicillin [periplasm] + H+ [periplasm] → Ampicillin [extracellular space] + H+ [cytosol]. Ampicilin  transport out via proton antiport TtgABC system  periplasmexternal, encoded by k141_96_8 or (k141_291_7 and k141_33_180 and k141_51_13).
- Chloramphenicol [cytosol] + H+ [periplasm] → Chloramphenicol [extracellular space] + H+ [cytosol]. Chloramphenicol extrusion, encoded by k141_96_8 or (k141_291_7 and k141_33_180 and k141_51_13).
- ATP [cytosol] + Chloramphenicol [cytosol] + H2O [cytosol] → ADP [cytosol] + Chloramphenicol [extracellular space] + H+ [cytosol] + Phosphate [cytosol]. Chloramphenicol extrusion via ABC system, encoded by k141_101_7.
- Formaldehyde [cytosol] + H+ [periplasm] → Formaldehyde [extracellular space] + H+ [cytosol]. Formaldehyde extrusion pump, encoded by k141_33_180 and k141_51_13.
- Formaldehyde [cytosol] + H+ [periplasm] → Formaldehyde [periplasm] + H+ [cytosol]. Formaldehyde extrusion  pp, encoded by k141_173_2.
- H+ [periplasm] + Indole [cytosol] → H+ [cytosol] + Indole [extracellular space]. Indole transport out via proton antiport  cytosolexternal, encoded by k141_96_8 or (k141_291_7 and k141_33_180 and k141_51_13).
- H+ [periplasm] + Indole [periplasm] → H+ [cytosol] + Indole [extracellular space]. Indole transport out via proton antiport  periplasmexternal, encoded by k141_96_8 or (k141_291_7 and k141_33_180 and k141_51_13).
- H+ [periplasm] + M-Xylene [cytosol] → H+ [cytosol] + M-Xylene [extracellular space]. M xylene  transport out via proton antiport  cytosolexternal, encoded by k141_96_8 or (k141_291_7 and k141_33_180 and k141_51_13).
- H+ [periplasm] + M-Xylene [periplasm] → H+ [cytosol] + M-Xylene [extracellular space]. M xylene transport out via proton antiport  periplasmexternal, encoded by k141_96_8 or (k141_291_7 and k141_33_180 and k141_51_13).
- ATP [cytosol] + H2O [cytosol] + Phenylethyl alcohol [cytosol] → ADP [cytosol] + H+ [cytosol] + Phenylethyl alcohol [extracellular space] + Phosphate [cytosol]. Phenylethanol extrusiont via ABC system, encoded by k141_101_7.
- H+ [periplasm] + P-methyltoluene [cytosol] → H+ [cytosol] + P-methyltoluene [extracellular space]. P xylene  transport out via proton antiport  cytosolexternal, encoded by k141_96_8 or (k141_291_7 and k141_33_180 and k141_51_13).
- H+ [periplasm] + P-methyltoluene [periplasm] → H+ [cytosol] + P-methyltoluene [extracellular space]. P xylene transport out via proton antiport  periplasmexternal, encoded by k141_96_8 or (k141_291_7 and k141_33_180 and k141_51_13).
- H+ [periplasm] + Toluene [cytosol] → H+ [cytosol] + Toluene [extracellular space]. Toluene  transport out via proton antiport  cytosolexternal, encoded by k141_96_8 or (k141_291_7 and k141_33_180 and k141_51_13).
- H+ [periplasm] + Toluene [periplasm] → H+ [cytosol] + Toluene [extracellular space]. Toluene transport out via proton antiport  periplasmexternal, encoded by k141_96_8 or (k141_291_7 and k141_33_180 and k141_51_13).
- H+ [periplasm] + Tetracycline [cytosol] → H+ [cytosol] + Tetracycline [extracellular space]. Tetracycline transport via TtgABC  system, encoded by k141_96_8 or (k141_291_7 and k141_33_180 and k141_51_13).